One subsystem of KBase model GCF_000237065.1, a genome-scale metabolic model of Pseudomonas ogarae: 37 reactions and 30 genes.
The model file names no subsystems; reactions are grouped by the subsystem or pathway that their identifiers have in BiGG, VMH, KEGG or MetaCyc, so a group may be only a fragment of its pathway.

- 4 H+ + UroporphyrinogenI <=> 4 CO2 + CoproporphyrinogenI in the cytosol. Uroporphyrinogen I carboxy-lyase (EC 4.1.1.37), encoded by PSF113_RS32485. KEGG R04972.
- S-Adenosyl-L-methionine + Precorrin 2 <=> S-Adenosyl-homocysteine + H+ + Precorrin 3A in the cytosol. S-Adenosyl-L-methionine:precorrin-4 C20-methyltransferase (EC 2.1.1.130), encoded by PSF113_RS33545. KEGG R03948.
- H2O + S-Adenosyl-L-methionine + Precorrin 5 <=> S-Adenosyl-homocysteine + Acetate + 2 H+ + Precorrin 6A in the cytosol. Precorrin 5 <=> Precorrin 6X (EC 2.1.1.152), encoded by PSF113_RS50015. KEGG R05219.
- S-Adenosyl-L-methionine + Cobalt-precorrin 4 <=> S-Adenosyl-homocysteine + H+ + Cobalt-precorrin 5 in the cytosol. cobalt-precorrin-4 methyltransferase (EC 2.1.1.133), encoded by PSF113_RS46830. KEGG R05810.
- S-Adenosyl-L-methionine + Precorrin 4 <=> S-Adenosyl-homocysteine + H+ + Precorrin 5 in the cytosol. S-adenosyl-L-methionine:precorrin-4 C11 methyltransferase (EC 2.1.1.133), encoded by PSF113_RS46830. KEGG R05181.
- S-Adenosyl-L-methionine + Precorrin 3B <=> S-Adenosyl-homocysteine + 2 H+ + Precorrin 4 in the cytosol. S-Adenosyl-L-methionine:precorrin-3B C17-methyltransferase (EC 2.1.1.131), encoded by PSF113_RS33550. KEGG R05180.
- S-Adenosyl-L-methionine + Cobalt-precorrin 3 <=> S-Adenosyl-homocysteine + Cobalt-precorrin 4 in the cytosol. precorrin-3B C17-methyltransferase (EC 2.1.1.131), encoded by PSF113_RS33550. KEGG R05809.
- 2 5-Aminolevulinate => 2 H2O + H+ + Porphobilinogen in the cytosol. 5-aminolevulinate hydro-lyase (adding 5-aminolevulinate and cyclizing; porphobilinogen-forming) (EC 4.2.1.24), encoded by PSF113_RS59260 and PSF113_RS49940. KEGG R00036.
- H2O + 4 Porphobilinogen => 4 NH3 + Hydroxymethylbilane in the cytosol. porphobilinogen:(4-[2-carboxyethyl]-3-[carboxymethyl]pyrrol-2-yl)methyltransferase (hydrolysing) (EC 2.5.1.61, 4.3.1.8), encoded by PSF113_RS59360. KEGG R00084.
- Hydroxymethylbilane => H2O + UroporphyrinogenIII in the cytosol. Hydroxymethylbilane hydro-lyase(cyclizing) (EC 4.2.1.75), no gene assigned. KEGG R03165.
- 4 H+ + UroporphyrinogenIII <=> 4 CO2 + CoproporphyrinogenIII in the cytosol. Uroporphyrinogen-III carboxy-lyase (EC 4.1.1.37), encoded by PSF113_RS32485. KEGG R03197.
- 2 S-Adenosyl-L-methionine + CoproporphyrinogenIII <=> 2 CO2 + 2 L-Methionine + ProtoporphyrinogenIX + 2 5'-Deoxyadenosine in the cytosol. coproporphyrinogen-III:S-adenosyl-L-methionine oxidoreductase(decarboxylating) (EC 1.3.98.3, 1.3.99.22), encoded by PSF113_RS50765 and PSF113_RS45600 and PSF113_RS45595. KEGG R06895.
- O2 + 2 H+ + CoproporphyrinogenIII <=> 2 H2O + 2 CO2 + ProtoporphyrinogenIX in the cytosol. Coproporphyrinogen:oxygen oxidoreductase(decarboxylating) (EC 1.3.3.3), encoded by PSF113_RS30575. KEGG R03220.
- 3 O2 + 2 ProtoporphyrinogenIX => 6 H2O + 2 Protoporphyrin in the cytosol. Protoporphyrinogen-IX:oxygen oxidoreductase (EC 1.3.3.4), no gene assigned. KEGG R03222.
- Protoporphyrin + Fe2+ <=> Heme + 2 H+ in the cytosol. protoheme ferro-lyase (protoporphyrin-forming) (EC 4.99.1.1), encoded by PSF113_RS55370. KEGG R00310.
- H2O + Heme + Farnesyldiphosphate <=> PPi + H+ + hemeO in the cytosol. protoheme IX farnesyltransferase (EC 2.5.1.-), encoded by PSF113_RS30660 and PSF113_RS54950. KEGG R07411.
- H+ + L-Threonine phosphate => CO2 + (R)-1-Aminopropan-2-yl phosphate in the cytosol. L-threonine-O-3-phosphate carboxy-lyase (EC 4.1.1.81), encoded by PSF113_RS52790. KEGG R06530.
- ATP + (R)-1-Aminopropan-2-yl phosphate + Adenosylcobyric acid <=> ADP + Phosphate + H+ + Adenosyl cobinamide phosphate in the cytosol. adenosylcobyric acid:(R)-1-aminopropan-2-yl phosphate ligase (EC 6.3.1.10), encoded by PSF113_RS52795. KEGG R06529.
- ATP + Adenosyl cobinamide <=> ADP + H+ + Adenosyl cobinamide phosphate in the cytosol. Adenosyl cobinamide kinase (EC 2.7.1.156), encoded by PSF113_RS52780. KEGG R05221.
- GTP + Adenosyl cobinamide phosphate <=> PPi + H+ + Adenosylcobinamide-GDP in the cytosol. Adenosyl cobinamide phosphate guanyltransferase (EC 2.7.7.62), encoded by PSF113_RS52780. KEGG R05222.
- alpha-Ribazole + Adenosylcobinamide-GDP <=> H+ + GMP + Calomide in the cytosol. Adenosylcobalamin 5'-phosphate synthase (EC 2.7.8.26), encoded by PSF113_RS52765. KEGG R05223.
- GTP + Adenosyl cobinamide <=> GDP + H+ + Adenosyl cobinamide phosphate in the cytosol. rxn04413 (EC 2.7.1.156), encoded by PSF113_RS52780. KEGG R06558.
- 5-Aminolevulinate <=> L-Glutamate1-semialdehyde in the cytosol. (S)-4-Amino-5-oxopentanoate 4,5-aminomutase (EC 5.4.3.8), encoded by PSF113_RS56480. KEGG R02272.
- NADPH + H+ + L-Glutamyl-tRNA-Glu <=> NADP + L-Glutamate1-semialdehyde + tRNA-Glu in the cytosol. L-glutamate-semialdehyde: NADP+ oxidoreductase(L-glutamyl-tRNA(Glu)-forming) (EC 1.2.1.70), encoded by PSF113_RS55435. KEGG R04109.
- ATP + L-Glutamate + tRNA-Glu => PPi + AMP + H+ + L-Glutamyl-tRNA-Glu in the cytosol. L-Glutamate:tRNA(Glu) ligase (AMP-forming) (EC 6.1.1.17, 6.1.1.24), encoded by PSF113_RS39905. KEGG R05578.
- 2 H+ + Cobalt-precorrin 8 <=> Cobyrinate in the cytosol. precorrin-8X methylmutase (EC 5.4.1.2, 5.4.99.60), encoded by PSF113_RS33540. KEGG R05814.
- FMNH2 + 2 Cob(II)yrinate diamide <=> FMN + 3 H+ + 2 Cob(I)yrinate diamide in the cytosol. cob(II)yrinic acid-a,c-diamide:FMN oxidoreductase (EC 1.16.8.1), encoded by PSF113_RS52800. KEGG R05218.
- ATP + H+ + Cob(I)yrinate diamide <=> Triphosphate + Adenosyl cobyrinate diamide in the cytosol. ATP:cob(I)yrinic acid-a,c-diamide Cobeta-adenosyltransferase (EC 2.5.1.17), encoded by PSF113_RS52810. KEGG R05220.
- ATP + H+ + Cobinamide <=> Triphosphate + Adenosyl cobinamide in the cytosol. ATP:cobinamide Cobeta-adenosyltransferase (EC 2.5.1.17), encoded by PSF113_RS52810. KEGG R07268.
- ATP + 1-Aminopropan-2-ol + Adenosylcobyric acid <=> ADP + Phosphate + H+ + Adenosyl cobinamide in the cytosol. adenosylcobyric acid:(R)-1-aminopropan-2-ol ligase (ADP-forming) (EC 6.3.1.10), encoded by PSF113_RS52795. KEGG R07302.
- 4 H2O + 4 ATP + 4 L-Glutamine + Adenosyl cobyrinate diamide <=> 4 ADP + 4 Phosphate + 4 L-Glutamate + 4 H+ + Adenosylcobyric acid in the cytosol. adenosylcobyric acid synthase (glutamine-hydrolysing) (EC 6.3.5.10), encoded by PSF113_RS52785. KEGG R05225.
- Nicotinate ribonucleotide + Dimethylbenzimidazole <=> H+ + Niacin + alpha-Ribazole 5'-phosphate in the cytosol. Nicotinate-nucleotide:dimethylbenzimidazole phospho-D-ribosyltransferase (EC 2.4.2.21), encoded by PSF113_RS52775. KEGG R04148.
- H2O + alpha-Ribazole 5'-phosphate => Phosphate + alpha-Ribazole in the cytosol. alpha-ribazole 5-phosphate phosphatase (EC 3.1.3.73), encoded by PSF113_RS52770. KEGG R04594.
- 2 H+ + Siroheme <=> Sirohydrochlorin + Fe2+ in the cytosol. S-Adenosyl-L-methionine:uroporphyrin-III C-methyltransferase (EC 4.99.1.4), encoded by PSF113_RS41425. KEGG R02864.
- O2 + 4 H+ + 4 Fe2+ <=> 2 H2O + 4 fe3 in the cytosol. Fe(II):oxygen oxidoreductase (EC 1.16.3.1), encoded by PSF113_RS53890. KEGG R00078.
- 3 H+ + Precorrin 8 <=> Hydrogenobyrinate in the cytosol. Precorrin 8X 11,12-methylmutase (EC 5.4.1.2, 5.4.99.61), encoded by PSF113_RS33540. KEGG R05177.
- NAD + Precorrin 2 => NADH + 2 H+ + Sirohydrochlorin in the cytosol. S-Adenosyl-L-methionine:uroporphyrin-III C-methyltransferase (EC 1.3.1.76), no gene assigned. KEGG R03947.

Subsystem: Porphyrin and chlorophyll metabolism